Transport, Nuclear in an organism or community that the file does not name
Subsystem of CBE_2026 (Harry-Pollitt/cbe_draft_gem), a genome-scale metabolic model of an organism or community that the file does not name. It holds 4 reactions.
The model file names no subsystems; reactions are grouped by the subsystem or pathway that their identifiers have in BiGG, VMH, KEGG or MetaCyc, so a group may be only a fragment of its pathway.

Boundary reactions, extracellular space, leaves the system: N-Acetylneuraminate; L-Aspartate; Deoxycytidine; L-Lysine.